GCA_001729785.1 (dienerlab/2026_strain_course): fatty acid biosynthesis initiation I
Organism: an organism or community that the file does not name
13 reactions and 11 genes.

1. Acetyl-CoA carbon-dioxide ligase, EC 2.1.3.15
   Acetyl-CoA + carboxybiotin => Malonyl-CoA + BIOT  (cytosol)
   Genes: CP017183_1_3000 and CP017183_1_797

2. Malonyl-CoA:[acyl-carrier-protein] S-malonyltransferase, EC 2.3.1.39
   Malonyl-CoA + ACP => CoA + Malonyl-acyl-carrierprotein-  (cytosol)
   Genes: CP017183_1_1585 or CP017183_1_2543

3. Octanoyl-[acyl-carrier protein]:malonyl-[acyl-carrier-protein] C-acyltransferase (decarboxylating), EC 2.3.1.179, 2.3.1.41
   H+ + Octanoyl-ACP + Malonyl-acyl-carrierprotein- => CO2 + 3-oxodecanoyl-acp + ACP  (cytosol)
   Genes: CP017183_1_1584 or CP017183_1_1588 or CP017183_1_2543 or CP017183_1_3008 or CP017183_1_4069 or CP017183_1_836

4. acetyl-CoA:[acyl-carrier-protein] S-acetyltransferase, EC 2.3.1.180
   Acetyl-CoA + ACP <=> CoA + Acetyl-ACP  (cytosol)
   Genes: CP017183_1_1584 or CP017183_1_2543

5. Acyl-[acyl-carrier-protein]:malonyl-[acyl-carrier-protein] C-acyltransferase (decarboxylating), EC 2.3.1.179, 2.3.1.41
   H+ + Malonyl-acyl-carrierprotein- + Acetyl-ACP => CO2 + Acetoacetyl-ACP + ACP  (cytosol)
   Genes: CP017183_1_1584 or CP017183_1_1588 or CP017183_1_2543 or CP017183_1_3008 or CP017183_1_4069 or CP017183_1_836

6. Tetradecanoyl-[acyl-carrier protein]:malonyl-[acyl-carrier-protein] C-acyltransferase (decarboxylating), EC 2.3.1.179, 2.3.1.41
   H+ + Myristoyl-ACP + Malonyl-acyl-carrierprotein- => CO2 + 3-oxohexadecanoyl-acp + ACP  (cytosol)
   Genes: CP017183_1_1584 or CP017183_1_1588 or CP017183_1_2543 or CP017183_1_3008 or CP017183_1_4069 or CP017183_1_836

7. dodecanoyl-[acyl-carrier-protein]:malonyl-[acyl-carrier-protein] C-acyltransferase (decarboxylating), EC 2.3.1.179, 2.3.1.41
   H+ + Dodecanoyl-ACP + Malonyl-acyl-carrierprotein- => CO2 + 3-oxotetradecanoyl-acp + ACP  (cytosol)
   Genes: CP017183_1_1584 or CP017183_1_1588 or CP017183_1_2543 or CP017183_1_3008 or CP017183_1_4069 or CP017183_1_836

8. butyryl-[acyl-carrier protein]:malonyl-[acyl-carrier-protein] C-acyltransferase (decarboxylating), EC 2.3.1.179, 2.3.1.41
   H+ + Butyryl-ACP + Malonyl-acyl-carrierprotein- => CO2 + 3-Oxohexanoyl-[acp] + ACP  (cytosol)
   Genes: CP017183_1_1584 or CP017183_1_1588 or CP017183_1_2543 or CP017183_1_3008 or CP017183_1_4069 or CP017183_1_836

9. Decanoyl-[acyl-carrier protein]:malonyl-[acyl-carrier-protein] C-acyltransferase (decarboxylating), EC 2.3.1.179, 2.3.1.41
   H+ + Decanoyl-ACP + Malonyl-acyl-carrierprotein- => CO2 + 3-oxododecanoyl-acp + ACP  (cytosol)
   Genes: CP017183_1_1584 or CP017183_1_1588 or CP017183_1_2543 or CP017183_1_3008 or CP017183_1_4069 or CP017183_1_836

10. hexanoyl-[acyl-carrier protein]:malonyl-[acyl-carrier-protein] C-acyltransferase (decarboxylating), EC 2.3.1.179, 2.3.1.41
   H+ + Hexanoyl-ACP + Malonyl-acyl-carrierprotein- => CO2 + 3-oxooctanoyl-acp + ACP  (cytosol)
   Genes: CP017183_1_1584 or CP017183_1_1588 or CP017183_1_2543 or CP017183_1_3008 or CP017183_1_4069 or CP017183_1_836

11. beta-ketoacyl-ACP synthase (2), EC 2.3.1.180
   H+ + Acetyl-CoA + Malonyl-acyl-carrierprotein- => CO2 + CoA + Acetoacetyl-ACP  (cytosol)
   Genes: CP017183_1_1584

12. Acetyl-CoA:carbon-dioxide ligase (ADP-forming), EC 2.1.3.15
   Acetyl-CoA + Carboxybiotin-carboxyl-carrier protein => Malonyl-CoA + Holo-[carboxylase]  (cytosol)
   Genes: CP017183_1_3000 and CP017183_1_797

13. dTDP-4-amino-4,6-dideoxy-D-glucose acetyltransferase, EC 2.3.1.39
   Acetyl-CoA + dTDP-4-amino-4,6-dideoxy-D-galactose => H+ + CoA + dTDP-4-acetamido-4,6-dideoxy-D-galactose  (cytosol)
   Genes: CP017183_1_1585 or CP017183_1_166 or CP017183_1_3409